Cardiolipin Biosynthesis CL(a-13:0/a-13:0/a-13:0/i-17:0) (SMP0043673, PW044577)

Organism: Homo sapiens
Category: Disease

Description
Cardiolipin (CL) is an important component of the inner mitochondrial membrane where it constitutes about 20% of the total lipid composition. It is essential for the optimal function of numerous enzymes that are involved in mitochondrial energy metabolism. (Wikipedia) Cardiolipin biosynthesis occurs mainly in the mitochondria, but there also exists an alternative synthesis route for CDP-diacylglycerol that takes place in the endoplasmic reticulum. This second route may supplement this pathway. All membrane-localized enzymes are coloured dark green in the image. First, dihydroxyacetone phosphate (or glycerone phosphate) from glycolysis is used by the cytosolic enzyme glycerol-3-phosphate dehydrogenase [NAD(+)] to synthesize sn-glycerol 3-phosphate. Second, the mitochondrial outer membrane enzyme glycerol-3-phosphate acyltransferase esterifies an acyl-group to the sn-1 position of sn-glycerol 3-phosphate to form 1-acyl-sn-glycerol 3-phosphate (lysophosphatidic acid or LPA). Third, the enzyme 1-acyl-sn-glycerol-3-phosphate acyltransferase converts LPA into phosphatidic acid (PA or 1,2-diacyl-sn-glycerol 3-phosphate) by esterifying an acyl-group to the sn-2 position of the glycerol backbone. PA is then transferred to the inner mitochondrial membrane to continue cardiolipin synthesis. Fourth, magnesium-dependent phosphatidate cytidylyltransferase catalyzes the conversion of PA into CDP-diacylglycerol. Fifth, CDP-diacylglycerol--glycerol-3-phosphate 3-phosphatidyltransferase synthesizes phosphatidylglycerophosphate (PGP). Sixth, phosphatidylglycerophosphatase and protein-tyrosine phosphatase dephosphorylates PGP to form phosphatidylglycerol (PG). Last, cardiolipin synthase catalyzes the synthesis of cardiolipin by transferring a phosphatidyl group from a second CDP-diacylglycerol to PG. It requires a divalent metal cation cofactor. Newly synthesized cardiolipins undergo remodeling, a process carried out by the enzyme tafazzin. A mutated tafazzin gene disrupts this post-synthetic remodeling and causes Barth syndrome (BTHS), an X-linked human disease (PMID: 16973164). BTHS patients seem to lack acyl specificity and consequently, many potential cardiolipin species can exist (PMID: 16226238).

Reactions and transport
1. NADH + Dihydroxyacetone phosphate + Hydrogen Ion => NAD + Glycerol 3-phosphate; catalysed by Glycerol-3-phosphate dehydrogenase [NAD(+)], cytoplasmic (GPD1)
2. Anteisotridecanoyl-CoA + Glycerol 3-phosphate => Coenzyme A + LPA(a-13:0/0:0); catalysed by Glycerol-3-phosphate acyltransferase 1, mitochondrial (GPAM)
3. Anteisotridecanoyl-CoA + LPA(a-13:0/0:0) => Coenzyme A + PA(a-13:0/a-13:0); catalysed by 1-acyl-sn-glycerol-3-phosphate acyltransferase epsilon (AGPAT5)
4. Cytidine triphosphate + PA(a-13:0/a-13:0) => CDP-DG(a-13:0/a-13:0) + Pyrophosphate; catalysed by Phosphatidate cytidylyltransferase 2 (CDS2); EC 2.7.7.41
5. CDP-DG(a-13:0/a-13:0) + Glycerol 3-phosphate => Cytidine monophosphate + PGP(a-13:0/a-13:0); catalysed by CDP-diacylglycerol--glycerol-3-phosphate 3-phosphatidyltransferase, mitochondrial (PGS1); EC 2.7.8.5
6. Water + PGP(a-13:0/a-13:0) => Phosphate + PG(a-13:0/a-13:0); catalysed by Phosphatidylglycerophosphatase and protein-tyrosine phosphatase 1 (PTPMT1)
7. CDP-DG(a-13:0/i-17:0) + PG(a-13:0/a-13:0) => Cytidine monophosphate + CL(a-13:0/a-13:0/a-13:0/i-17:0); catalysed by Cardiolipin synthase (CRLS1)

Linked pathways
Glycolysis via Dihydroxyacetone phosphate

Proteins
Phosphatidate cytidylyltransferase 2 (CDS2, O95674); Cardiolipin synthase (CRLS1, Q9UJA2); CDP-diacylglycerol--glycerol-3-phosphate 3-phosphatidyltransferase, mitochondrial (PGS1, Q32NB8); Glycerol-3-phosphate acyltransferase 1, mitochondrial (GPAM, Q9HCL2); Glycerol-3-phosphate dehydrogenase [NAD(+)], cytoplasmic (GPD1, P21695); Phosphatidylglycerophosphatase and protein-tyrosine phosphatase 1 (PTPMT1, Q8WUK0); 1-acyl-sn-glycerol-3-phosphate acyltransferase epsilon (AGPAT5, Q9NUQ2)

Metabolites
Anteisotridecanoyl-CoA; CDP-DG(a-13:0/a-13:0); CDP-DG(a-13:0/i-17:0); CL(a-13:0/a-13:0/a-13:0/i-17:0); Coenzyme A; Cytidine monophosphate; Cytidine triphosphate; Dihydroxyacetone phosphate; Glycerol 3-phosphate; Hydrogen Ion; LPA(a-13:0/0:0); NAD; NADH; PA(a-13:0/a-13:0); PG(a-13:0/a-13:0); PGP(a-13:0/a-13:0); Phosphate; Pyrophosphate; Water

References
PMID 16678169, PMID 21173190, PMID 22409430, PMID 18238778, PMID 16460752, PMID 24549054, PMID 7772607, PMID 14702039, PMID 17974005